One subsystem of AGORA2 Bifidobacterium dentium JCM 1195 DSM 20436, a genome-scale metabolic model of Bifidobacterium dentium JCM 1195 DSM 20436, version 2.01: 13 reactions and 8 genes.

1. 1-deoxy-D-xylulose 5-phosphate synthase, EC 4.1.3.37
   Glyceraldehyde 3-phosphate + H+ + Pyruvate → CO2 + 1-deoxy-D-xylulose 5-phosphate  (cytosol)
   Genes: BBDE_RS03475

2. 1-deoxy-D-xylulose reductoisomerase, reversible, EC 1.1.1.267
   1-deoxy-D-xylulose 5-phosphate + H+ + NADPH ⇌ 2-C-methyl-D-erythritol 4-phosphate + NADP+  (cytosol)
   Genes: dxr [BBDE_RS07785]

3. 2-C-methyl-D-erythritol 4-phosphate cytidylyltransferase, EC 2.7.7.60
   2-C-methyl-D-erythritol 4-phosphate + CTP + H+ → 4-(cytidine 5-diphospho)-2-C-methyl-D-erythritol + Diphosphate  (cytosol)
   Genes: BBDE_RS01830 or BBDE_RS09785

4. 4-(cytidine 5-diphospho)-2-C-methyl-D-erythritol kinase, EC 2.7.1.148
   4-(cytidine 5-diphospho)-2-C-methyl-D-erythritol + ATP → 2-phospho-4-(cytidine 5-diphospho)-2-C-methyl-D-erythritol + ADP + H+  (cytosol)
   Genes: BBDE_RS10815

5. 2-C-methyl-D-erythritol 2,4-cyclodiphosphate synthase, EC 4.6.1.12
   2-phospho-4-(cytidine 5-diphospho)-2-C-methyl-D-erythritol → 2-C-methyl-D-erythritol 2,4-cyclodiphosphate + CMP  (cytosol)
   Genes: ispF [BBDE_RS04340]

6. 2C-methyl-D-erythritol 2,4 cyclodiphosphate dehydratase, EC 1.17.7.1
   2-C-methyl-D-erythritol 2,4-cyclodiphosphate + NADH → 1-hydroxy-2-methyl-2-(E)-butenyl 4-diphosphate + H2O + NAD+  (cytosol)
   Genes: ispG [BBDE_RS07780]

7. 1-hydroxy-2-methyl-2-(E)-butenyl 4-diphosphate reductase (dmpp), EC 1.17.1.2
   1-hydroxy-2-methyl-2-(E)-butenyl 4-diphosphate + H+ + NADH → Dimethylallyl diphosphate + H2O + NAD+  (cytosol)
   Genes: BBDE_RS07310

8. 4-hydroxy-3-methylbut-2-enyl diphosphate reductase (NADP), reversible, EC 1.17.1.2
   1-hydroxy-2-methyl-2-(E)-butenyl 4-diphosphate + H+ + NADPH ⇌ Dimethylallyl diphosphate + H2O + NADP+  (cytosol)
   Genes: BBDE_RS07310

9. 1-hydroxy-2-methyl-2-(E)-butenyl 4-diphosphate reductase (ipdp), EC 1.17.1.2
   1-hydroxy-2-methyl-2-(E)-butenyl 4-diphosphate + H+ + NADH → H2O + Isopentenyl diphosphate + NAD+  (cytosol)
   Genes: BBDE_RS07310

10. all-trans-Heptaprenyltransferase, EC 2.5.1.90
   all-trans-Heptaprenyl diphosphate + Isopentenyl diphosphate → all-trans-Octaprenyl diphosphate + Diphosphate  (cytosol)

11. trans-hexaprenyltranstransferase, EC 2.5.1.30
   all-trans-Hexaprenyl diphosphate + Isopentenyl diphosphate → all-trans-Heptaprenyl diphosphate + Diphosphate  (cytosol)

12. Hexaprenyl-pyrophosphate-synthase, EC 2.5.1.83
   Farnesyl diphosphate + 3 Isopentenyl diphosphate → all-trans-Hexaprenyl diphosphate + 3 Diphosphate  (cytosol)

13. isopentenyl-diphosphateNAD(P)+ oxidoreductase, EC 1.17.1.2
   1-hydroxy-2-methyl-2-(E)-butenyl 4-diphosphate + H+ + NADPH → H2O + Isopentenyl diphosphate + NADP+  (cytosol)
   Genes: BBDE_RS07310

Genes: BBDE_RS10815, BBDE_RS07310, dxr, BBDE_RS03475, ispG, ispF, BBDE_RS01830, BBDE_RS09785

Subsystem: Terpenoid backbone biosynthesis